One subsystem of 1263052.0 (lanl/friendlyNets), a genome-scale metabolic model of Phocaeicola plebeius CAG:211: 10 reactions and 5 genes.
The model file names no subsystems; reactions are grouped by the subsystem or pathway that their identifiers have in BiGG, VMH, KEGG or MetaCyc, so a group may be only a fragment of its pathway.

1. D-ribulose 5-phosphate formate-lyase (L-3,4-dihydroxybutan-2-one 4-phosphate-forming), EC 4.1.99.12
   D-Ribulose5-phosphate → Formate + 3-4-dihydroxy-2-butanone4-phosphate + H+  (cytosol)
   Genes: CCZ86640.1

2. 5-amino-6-(D-ribitylamino)uracil butanedionetransferase, EC 2.5.1.78
   4--1-D-Ribitylamino-5-aminouracil + 3-4-dihydroxy-2-butanone4-phosphate → 6-7-Dimethyl-8--1-D-ribityllumazine + 2 H2O + Phosphate + H+  (cytosol)
   Genes: CCZ86491.1

3. 6,7-Dimethyl-8-(1-D-ribityl)lumazine:6,7-dimethyl-8-(1-D-ribityl)lumazine 2,3-butanediyltransferase, EC 2.5.1.9
   H+ + 2 6-7-Dimethyl-8--1-D-ribityllumazine → Riboflavin + 4--1-D-Ribitylamino-5-aminouracil  (cytosol)
   Genes: CCZ88428.1

4. ATP:riboflavin 5'-phosphotransferase, EC 2.7.1.26
   Riboflavin + ATP → FMN + ADP + H+  (cytosol)
   Genes: CCZ87303.1

5. ATP:FMN adenylyltransferase, EC 2.7.7.2
   ATP + FMN → PPi + FAD  (cytosol)
   Genes: CCZ87303.1

6. GTP 7,8-8,9-dihydrolase (diphosphate-forming), EC 3.5.4.25
   3 H2O + GTP → 2,5-Diamino-6-(5'-phosphoribosylamino)-4-pyrimidineone + PPi + Formate + 3 H+  (cytosol)
   Genes: CCZ86640.1

7. 2,5-Diamino-6-hydroxy-4-(5-phosphoribosylamino)-pyrimidine 2-aminohydrolase, EC 3.5.4.26
   H2O + H+ + 2,5-Diamino-6-(5'-phosphoribosylamino)-4-pyrimidineone → 5-Amino-6--5-phosphoribosylaminouracil + NH3  (cytosol)
   Genes: CCZ88678.1

8. 5-amino-6-(5-phosphoribitylamino)uracil:NADP+ 1'-oxidoreductase, EC 1.1.1.193
   5-Amino-6--5-phosphoribitylaminouracil + NADP ⇌ NADPH + H+ + 5-Amino-6--5-phosphoribosylaminouracil  (cytosol)
   Genes: CCZ88678.1

9. 2,5-diamino-6-(5-phospho-D-ribitylamino)pyrimidin-4(3H)-one:NAD+ 1'-oxidoreductase, EC 1.1.1.302
   NADH + H+ + 2,5-Diamino-6-(5'-phosphoribosylamino)-4-pyrimidineone → NAD + 2,5-diamino-6-ribitylamino-4(3H)-pyrimidinone 5'-phosphate  (cytosol)

10. 2,5-diamino-6-ribitylamino-4(3H)-pyrimidinone 5'-phosphate deaminase, EC 3.5.4.-
   2,5-diamino-6-ribitylamino-4(3H)-pyrimidinone 5'-phosphate + H2O + H+ → NH3 + 5-Amino-6--5-phosphoribitylaminouracil  (cytosol)
   Genes: CCZ88678.1

Subsystem: Riboflavin metabolism